AGORA2 Streptococcus pneumoniae GA49542: Ubiquinone and other terpenoid-quinone biosynthesis
Organism: Streptococcus pneumoniae GA49542
21 reactions and 1 gene.

1. oxidoreductase, EC 1.14.13.-
   2-Octaprenyl-3-methyl-6-methoxy-1,4-benzoquinone + NADPH + O2 -> H2O + NADP+ + 2-Octaprenyl-3-methyl-5-hydroxy-6-methoxy-1,4-benzoquinone  (cytosol)

2. 3-demethylubiquinone-9 3-o-methyltransferase, EC 2.1.1.64
   S-Adenosyl-L-methionine + 2-Octaprenyl-3-methyl-5-hydroxy-6-methoxy-1,4-benzoquinone <-> S-Adenosyl-L-homocysteine + Ubiquinone-8  (cytosol)

3. S-adenosylmethione:2-demthylmenaquinone methyltransferase (menaquinone 7), reversed, EC 2.1.1.163
   S-Adenosyl-L-homocysteine + H+ + Menaquinone 7 -> 2-Demethylmenaquinone 7 + S-Adenosyl-L-methionine  (cytosol)

4. 1,4-dihydroxy-2-naphthoate polyprenyltransferase, EC 2.5.1.74
   2-Demethylmenaquinone 7 + CO2 + NADH + Diphosphate -> 1,4-Dihydroxy-2-naphthoate + all-trans-Heptaprenyl diphosphate + NAD+  (cytosol)

5. 1,4-dihydroxy-2-naphthoate octaprenyltransferase, EC 2.5.1.74
   1,4-Dihydroxy-2-naphthoate + H+ + all-trans-Octaprenyl diphosphate -> 2-Demethylmenaquinol 8 + CO2 + Diphosphate  (cytosol)

6. S-adenosylmethione:2-demthylmenaquinone methyltransferase (menaquinone 8)
   2-Demethylmenaquinone 8 + S-Adenosyl-L-methionine <-> S-Adenosyl-L-homocysteine + H+ + Menaquinone 8  (cytosol)
   Genes: 760855.3.1546.peg

7. 3-Dimethylubiquinonol 3-methyltransferase, EC 2.1.1.64
   2-Octaprenyl-3-methyl-5-hydroxy-6-methoxy-1,4-benzoquinol + S-Adenosyl-L-methionine -> S-Adenosyl-L-homocysteine + H+ + Ubiquinol-8  (cytosol)

8. 2-octaprenyl-6-hydroxyphenol methylase, EC 2.1.1.222, 2.1.1.64
   2-Octaprenyl-6-hydroxyphenol + S-Adenosyl-L-methionine -> 2-Octaprenyl-6-methoxyphenol + S-Adenosyl-L-homocysteine + H+  (cytosol)

9. 2-octaprenyl-6-methoxyphenol hydroxylase, EC 1.14.13.-
   2-Octaprenyl-6-methoxyphenol + O2 -> 2-Octaprenyl-6-methoxy-1,4-benzoquinone + H2O  (cytosol)

10. 2-octaprenyl-6-methoxyphenol hydroxylase (anaerobic), EC 1.14.13.-
   2-Octaprenyl-6-methoxyphenol + 2 ATP + 3 H2O + NAD+ -> 2-Octaprenyl-6-methoxy-1,4-benzoquinol + 2 ADP + 3 H+ + NADH + 2 phosphate  (cytosol)

11. 2-Octaprenyl-6-methoxy-benzoquinol methylase, EC 2.1.1.201
   2-Octaprenyl-6-methoxy-1,4-benzoquinol + S-Adenosyl-L-methionine -> 2-Octaprenyl-3-methyl-6-methoxy- 1,4-benzoquinol + S-Adenosyl-L-homocysteine + H+  (cytosol)

12. 2-Octaprenyl-3-methyl-6-methoxy-1,4-benzoquinol hydroxylase (anaerobic), EC 1.14.13.-
   2-Octaprenyl-3-methyl-6-methoxy- 1,4-benzoquinol + 2 ATP + 3 H2O + NAD+ -> 2-Octaprenyl-3-methyl-5-hydroxy-6-methoxy-1,4-benzoquinol + 2 ADP + 3 H+ + NADH + 2 phosphate  (cytosol)

13. Chorismate pyruvate lyase, EC 4.1.3.40
   chorismate -> 4-hydroxybenzoate + Pyruvate  (cytosol)

14. Hydroxybenzoate octaprenyltransferase, EC 2.5.1.39
   4-hydroxybenzoate + all-trans-Octaprenyl diphosphate -> 3-Octaprenyl-4-hydroxybenzoate + Diphosphate  (cytosol)

15. Octaprenyl-hydroxybenzoate decarboxylase, EC 4.1.1.-
   3-Octaprenyl-4-hydroxybenzoate + H+ -> 2-Octaprenylphenol + CO2  (cytosol)

16. 2-Octaprenylphenol hydroxylase (anaerobic)
   2-Octaprenylphenol + 2 ATP + 3 H2O + NAD+ -> 2-Octaprenyl-6-hydroxyphenol + 2 ADP + 3 H+ + NADH + 2 phosphate  (cytosol)

17. 2 succinyl 6 hydroxy 2 4 cyclohexadiene 1 carboxylate synthase, EC 4.2.99.20, 2.2.1.9
   2-Oxoglutarate + H+ + Isochorismate <-> 2-Succinyl-6-hydroxy-2,4-cyclohexadiene-1-carboxylate + CO2 + Pyruvate  (cytosol)

18. O-succinylbenzoate-CoA synthase, EC 4.2.1.-
   2-Succinyl-6-hydroxy-2,4-cyclohexadiene-1-carboxylate -> H2O + o-Succinylbenzoate  (cytosol)

19. o-succinylbenzoate-CoA ligase, EC 6.2.1.26
   ATP + CoA + o-Succinylbenzoate -> AMP + Diphosphate + O-Succinylbenzoyl-CoA  (cytosol)

20. naphthoate synthase, EC 4.1.3.36
   O-Succinylbenzoyl-CoA -> CoA + 1,4-Dihydroxy-2-naphthoate  (cytosol)

21. isochorismate synthase, EC 5.4.99.6
   chorismate <-> Isochorismate  (cytosol)